Pathway: Nucleotide excision repair - Marinobacter sp. RI1
KEGG pathway mrx03420
Organism: Marinobacter sp. RI1 (Prokaryotes > Bacteria > other Gammaproteobacteria > Marinobacter)
Derived from the reference map by orthology, which does not show that the pathway is active here.
Only part of this genome's gene assignments is listed here.
Class: Genetic Information Processing > Replication and repair

[Genes]
ligA (MspRI1_21270): DNA ligase (NAD+) [K01972; EC 6.5.1.2]
polA (MspRI1_00620): DNA polymerase I [K02335; EC 2.7.7.7]
pcrA (MspRI1_07540): ATP-dependent DNA helicase UvrD/PcrA/SRS2 [K03657; EC 5.6.2.4]
uvrD (MspRI1_07660): ATP-dependent DNA helicase UvrD/PcrA/SRS2 [K03657; EC 5.6.2.4]
uvrA (MspRI1_34190): excinuclease ABC subunit A [K03701]
uvrB (MspRI1_19980): excinuclease ABC subunit B [K03702]
uvrC (MspRI1_21520): excinuclease ABC subunit C [K03703]
mfd (MspRI1_27110): transcription-repair coupling factor (superfamily II helicase) [K03723; EC 5.6.2.4]
MspRI1_04820: helicase C-terminal domain-containing protein [K10844; EC 5.6.2.3]
